One subsystem of KBase model GCF_000012305.1, a genome-scale metabolic model of Psychrobacter arcticus 273-4: 28 reactions and 29 genes.
The model file names no subsystems; reactions are grouped by the subsystem or pathway that their identifiers have in BiGG, VMH, KEGG or MetaCyc, so a group may be only a fragment of its pathway.

reaction | equation | compartment | EC | gene rule | PMID
ATP:CMP phosphotransferase | ATP + CMP + H+ ⇌ ADP + CDP | cytosol | 2.7.4.14, 2.7.4.25 | PSYC_RS07750 | -
2'-Deoxycytidine diphosphate:oxidized-thioredoxin 2'-oxidoreductase | CDP + trdrd → H2O + dCDP + trdox | cytosol | 1.17.4.1 | PSYC_RS06580 or PSYC_RS06555 | -
ATP:dCDP phosphotransferase | ATP + dCDP ⇌ ADP + dCTP | cytosol | 2.7.4.6 | PSYC_RS03545 | -
dCTP aminohydrolase | H2O + H+ + dCTP → NH3 + dUTP | cytosol | 3.5.4.13 | PSYC_RS07385 | -
ATP:dUDP phosphotransferase | ATP + dUDP ⇌ ADP + dUTP | cytosol | 2.7.4.6 | PSYC_RS03545 | -
dUTP nucleotidohydrolase | H2O + dUTP → PPi + 2 H+ + dUMP | cytosol | 3.6.1.19, 3.6.1.23 | PSYC_RS03055 | -
2'-Deoxyuridine 5'-monophosphate phosphohydrolase | H2O + dUMP → Phosphate + Deoxyuridine | cytosol | 3.1.3.5 | PSYC_RS01435 and PSYC_RS03600 | -
5,10-Methylenetetrahydrofolate:dUMP C-methyltransferase | 5-10-Methylenetetrahydrofolate + dUMP → dTMP + Dihydrofolate | cytosol | 2.1.1.45 | PSYC_RS10415 | -
ATP:dTMP phosphotransferase | ATP + H+ + dTMP ⇌ ADP + dTDP | cytosol | 2.7.4.12, 2.7.4.13, 2.7.4.9 | PSYC_RS00740 | -
ATP:dTDP phosphotransferase | ATP + dTDP ⇌ ADP + TTP | cytosol | 2.7.4.6 | PSYC_RS03545 | -
ATP:dCMP phosphotransferase | ATP + H+ + dCMP ⇌ ADP + dCDP | cytosol | 2.7.4.14, 2.7.4.25 | PSYC_RS07750 | -
NADPH:oxidized-thioredoxin oxidoreductase | NADPH + H+ + trdox ⇌ NADP + trdrd | cytosol | 1.6.4.5, 1.8.1.9 | PSYC_RS02030 | -
2'-Deoxyuridine 5'-diphosphate:oxidized-thioredoxin 2'-oxidoreductase | UDP + trdrd → H2O + dUDP + trdox | cytosol | 1.17.4.1 | PSYC_RS06580 or PSYC_RS06555 | -
ATP:CDP phosphotransferase | ATP + CDP ⇌ ADP + CTP | cytosol | 2.7.4.6 | PSYC_RS03545 | -
UTP:ammonia ligase(ADP-forming) | ATP + NH3 + UTP ⇌ ADP + Phosphate + CTP + 2 H+ | cytosol | 6.3.4.2 | PSYC_RS08515 | -
CTP aminohydrolase | H2O + CTP + H+ → NH3 + UTP | cytosol | 3.5.4.13 | PSYC_RS07385 | -
UTP:L-glutamine amido-ligase (ADP-forming) | H2O + ATP + L-Glutamine + UTP → ADP + Phosphate + L-Glutamate + CTP + 2 H+ | cytosol | 6.3.4.2 | PSYC_RS08515 | -
ATP:UDP phosphotransferase | ATP + UDP ⇌ ADP + UTP | cytosol | 2.7.4.6 | PSYC_RS03545 | -
Orotidine-5'-phosphate:diphosphate phospho-alpha-D-ribosyl-transferase | PRPP + Orotate → PPi + H+ + Orotidylic acid | cytosol | 2.4.2.10 | PSYC_RS09080 | -
orotidine-5'-phosphate carboxy-lyase (UMP-forming) | H+ + Orotidylic acid → CO2 + UMP | cytosol | 4.1.1.23 | PSYC_RS07730 | -
ATP:UMP phosphotransferase | ATP + H+ + UMP → ADP + UDP | cytosol | 2.7.4.14, 2.7.4.22, 2.7.4.4 | - | -
(S)-Dihydroorotate amidohydrolase | H2O + S-Dihydroorotate ⇌ H+ + N-Carbamoyl-L-aspartate | cytosol | 3.5.2.3 | PSYC_RS08465 and PSYC_RS02830 | -
ITP:cytidine 5'-phosphotransferase | ITP + Cytidine ⇌ CMP + H+ + IDP | cytosol | 2.7.1.48 | PSYC_RS07750 | -
uracil hydro-lyase (adding D-ribose 5-phosphate;pseudouridine-5'-phosphate-forming) | Uracil + ribose-5-phosphate → H2O + Pseudouridine 5'-phosphate | cytosol | 3.2.-.-, 4.2.1.70 | (PSYC_RS07300 and PSYC_RS00375) or (PSYC_RS06525 and PSYC_RS01335 and PSYC_RS01485 and PSYC_RS10300 and PSYC_RS00130 and PSYC_RS03385) | -
UMP:diphosphate phospho-alpha-D-ribosyltransferase | Uracil + PRPP → PPi + H+ + UMP | cytosol | 2.4.2.9 | PSYC_RS10195 | -
P1,P4-bis(5'-uridyl)-tetraphosphate uridylohydrolase | H2O + UppppU → UTP + H+ + UMP | cytosol | 3.6.1.17 | PSYC_RS06755 | -
hydrogen-carbonate:L-glutamine amido-ligase (ADP-forming, carbamate-phosphorylating) | H2O + 2 ATP + L-Glutamine + H2CO3 → 2 ADP + Phosphate + L-Glutamate + 2 H+ + Carbamoylphosphate | cytosol | 6.3.5.5 | PSYC_RS04245 and PSYC_RS04250 | -
Carbamoyl-phosphate:L-aspartate carbamoyltransferase | L-Aspartate + Carbamoylphosphate → Phosphate + H+ + N-Carbamoyl-L-aspartate | cytosol | 2.1.3.2 | PSYC_RS02825 | -

Genes: PSYC_RS07750, PSYC_RS03545, PSYC_RS07730, PSYC_RS09080, PSYC_RS08465, PSYC_RS02830, PSYC_RS07300, PSYC_RS00375, PSYC_RS06525, PSYC_RS01335, PSYC_RS01485, PSYC_RS10300, PSYC_RS00130, PSYC_RS03385, PSYC_RS10195, PSYC_RS08515, PSYC_RS02825, PSYC_RS06755, PSYC_RS07385, PSYC_RS04245, PSYC_RS04250, PSYC_RS06580, PSYC_RS06555, PSYC_RS01435, PSYC_RS03600, PSYC_RS03055, PSYC_RS00740, PSYC_RS02030, PSYC_RS10415

Subsystem: Pyrimidine metabolism